One subsystem of Diaphorobacter-nitroreducens (paromita98/RECONSTRUCTION-OF-GENOME-SCALE-METABOLIC-MODEL), a genome-scale metabolic model of Diaphorobacter nitroreducens: 4 reactions and 8 genes.

1. ATP phosphohydrolase (protein-secreting), EC 7.1.2.2, 3.6.3.14
   H2O + ATP → Phosphate + H+ + ADP  (cytosol)
   Genes: NZ_CP016278_1_2934413_2932860 or NZ_CP016278_1_1032972_1034468 or NZ_CP016278_1_1460815_1460036 or NZ_CP016278_1_1598582_1596870 or NZ_CP016278_1_2354380_2355390 or NZ_CP016278_1_2511445_2509718 or NZ_CP016278_1_305360_304293

2. UDP-N-acetyl-D-glucosamine 2-epimerase, EC 5.1.3.14
   H2O + UDP-N-acetylglucosamine → UDP + N-Acetyl-D-mannosamine  (cytosol)
   Genes: NZ_CP016278_1_246196_247254

3. UDP-N-acetyl-D-glucosamine 2-epimerase, EC 5.1.3.14
   UDP-N-acetylglucosamine ⇌ UDP-N-acetyl-D-mannosamine  (cytosol)
   Genes: NZ_CP016278_1_246196_247254

4. N-acetyl-D-mannosamine N-acetylmannosaminohydrolase, EC 5.1.3.14
   H2O + UDP-N-acetyl-D-mannosamine → UDP + N-Acetyl-D-mannosamine  (cytosol)
   Genes: NZ_CP016278_1_246196_247254

Genes: NZ_CP016278_1_2934413_2932860, NZ_CP016278_1_1032972_1034468, NZ_CP016278_1_1460815_1460036, NZ_CP016278_1_1598582_1596870, NZ_CP016278_1_2354380_2355390, NZ_CP016278_1_2511445_2509718, NZ_CP016278_1_305360_304293, NZ_CP016278_1_246196_247254

Subsystem: poly(ribitol phosphate) wall teichoic acid biosynthesis I (B. subtilis)